Organism: Mus musculus
Category: Metabolic
Propagated by homology from PW039985

Description
A triglyceride (TG, triacylglycerol, TAG, or triacylglyceride) is an ester derived from glycerol and three fatty acids. Triglycerides are the main constituents of body fat in humans and other animals, as well as vegetable fat. They are also present in the blood to enable the bidirectional transference of adipose fat and blood glucose from the liver, and are a major component of human skin oils. (Wikipedia) De novo biosynthesis of triglycerides is also known as the phosphatidic acid pathway, and it is mainly associated with the liver and adipose tissue. All membrane-localized enzymes are coloured dark green in the image. First, dihydroxyacetone phosphate (or glycerone phosphate) from glycolysis is used by the cytosolic enzyme glycerol-3-phosphate dehydrogenase [NAD(+)] to synthesize sn-glycerol 3-phosphate. Second, the mitochondrial outer membrane enzyme glycerol-3-phosphate acyltransferase esterifies an acyl-group to the sn-1 position of sn-glycerol 3-phosphate to form 1-acyl-sn-glycerol 3-phosphate (lysophosphatidic acid or LPA). The next three steps are localized to the endoplasmic reticulum membrane. The enzyme 1-acyl-sn-glycerol-3-phosphate acyltransferase converts LPA into phosphatidic acid (1,2-diacyl-sn-glycerol 3-phosphate) by esterifying an acyl-group to the sn-2 position of the glycerol backbone. Next, magnesium-dependent phosphatidate phosphatase catalyzes the conversion of phosphatidic acid into diacylglycerol. Last, the enzyme diacylglycerol O-acyltransferase synthesizes triacylglycerol from diacylglycerol and a fatty acyl-CoA.

Proteins
Glycerol-3-phosphate dehydrogenase [NAD(+)], cytoplasmic (Gpd1, P13707)

Metabolites
Anteisopentacosanoyl-CoA; Coenzyme A; DG(a-25:0/22:0/0:0); Dihydroxyacetone phosphate; Docosanoyl-CoA; Glycerol 3-phosphate; Hydrogen Ion; Isodocosanoyl-CoA; LysoPA(a-25:0/0:0); NAD; NADH; PA(a-25:0/22:0); Phosphate; TG(a-25:0/22:0/i-22:0); Water

Reactions among these elements
1. Dihydroxyacetone phosphate + NADH => Glycerol 3-phosphate + NAD; catalysed by Glycerol-3-phosphate dehydrogenase [NAD(+)], cytoplasmic (Gpd1)
2. Anteisopentacosanoyl-CoA + Glycerol 3-phosphate => Coenzyme A + LysoPA(a-25:0/0:0); catalysed by Glycerol-3-phosphate acyltransferase (Gpam)
3. LysoPA(a-25:0/0:0) + Docosanoyl-CoA => Coenzyme A + PA(a-25:0/22:0); catalysed by 1-Acyl-sn-glycerol-3-phosphate acyltransferase
4. PA(a-25:0/22:0) + Water => DG(a-25:0/22:0/0:0) + Phosphate; catalysed by Phosphatidate phosphatase
5. DG(a-25:0/22:0/0:0) + Isodocosanoyl-CoA => TG(a-25:0/22:0/i-22:0) + Coenzyme A; catalysed by Diacylglycerol O-acyltransferase

Pathway: De Novo Triacylglycerol Biosynthesis TG(a-25:0/22:0/i-22:0) (PW148605)